Generic genome-scale metabolic model of Homo sapiens (QuantitativeBiology/ai-hackathon-humangem): Sulfur metabolism
Organism: Homo sapiens
14 reactions and 25 genes.

1. 3-sulfino-L-alanine:2-oxoglutarate aminotransferase, EC 2.6.1.1
   3-sulfinoalanine + AKG + H+ -> 3-sulfinylpyruvic acid + glutamate  (cytosol)
   Genes: GOT1

2. 3-sulfinylpyruvic acid hydrolysis
   3-sulfinylpyruvic acid + H2O -> H+ + pyruvate + sulfite  (cytosol)

3. 3-sulfinylpyruvic acid hydrolysis
   3-sulfinylpyruvic acid + H2O -> H+ + pyruvate + sulfite  (mitochondria)

4. thiosulfate sulfurtransferase (S-sulfanylglutathione), EC 2.8.1.1
   sulfite + GSSH <-> GSH + thiosulfate  (mitochondria)
   Genes: TST
   Evidence: PMID 25225291, 24981631

5. Sulfide:glutathione,quinone oxidoreductase, EC 1.8.5.8
   GSH + H+ + H2S + ubiquinone -> ubiquinol + GSSH  (mitochondria)
   Genes: SQOR
   Evidence: PMID 25225291

6. Persulfide dioxygenase, EC 1.13.11.18
   H2O + O2 + GSSH -> GSH + 2 H+ + sulfite  (mitochondria)
   Genes: ETHE1
   Evidence: PMID 25225291

7. histamine N-methyltransferase (SAM), EC 2.1.1.8
   SAM + THF -> 5-methyl-THF + SAH  (cytosol)
   Genes: HNMT

8. 3'-phospho-5'-adenylyl sulfate 3'-phosphohydrolase, EC 3.1.3.7
   H2O + PAPS -> adenylyl sulfate + Pi  (cytosol)
   Genes: BPNT1
   Evidence: PMID 10224133

9. H+ reduction
   2 H+ + 4 NADPH + PAPS -> activated sulphur + 3 H2O + 4 NADP+ + PAP  (cytosol)

10. adenosine-3',5'-bisphosphate 3'-phosphohydrolase, EC 3.1.3.7
   H2O + PAP -> AMP + Pi  (cytosol)
   Genes: BPNT2 or BPNT1
   Evidence: PMID 10224133

11. S-adenosyl-L-methionine:sarcosine N-methyltransferase, EC 1.5.8.4
   dimethylglycine + H+ + SAH -> SAM + sarcosine  (cytosol)
   Genes: SARDH or DMGDH

12. aldehyde dehydrogenase [NAD(P)(+)] (SAM), EC 1.2.1.5
   SAM -> activated methyl group + SAH  (cytosol)
   Genes: ALDH3B1 or ALDH3B2 or ALDH1A3

13. De novo synthesis of 2Fe2S
   2 cysteine + 2 Fe2+ + NADPH -> 2 alanine + H+ + NADP+ + 2Fe2S iron-sulfur cluster  (mitochondria)
   Genes: NDUFAB1 and ISCU and FDXR and FXN and LYRM4 and NFS1 and FDX2
   Evidence: PMID 31918395, 31935115

14. Synthesis of 4Fe4S from 2Fe2S
   2 ATP + 2 H2O + NADPH + 2 2Fe2S iron-sulfur cluster -> 2 ADP + 3 H+ + NADP+ + 2 Pi + 4Fe4S iron-sulfur cluster  (mitochondria)
   Genes: HSCB and HSPA9 and ISCA1 and FDXR and ISCA2 and IBA57 and GLRX5 and FDX2
   Evidence: PMID 31918395, 31935115

Genes: GOT1, HNMT, BPNT2, BPNT1, SARDH, DMGDH, ALDH3B1, ALDH3B2, ALDH1A3, HSCB, HSPA9, ISCA1, FDXR, ISCA2, IBA57, GLRX5, FDX2, NDUFAB1, ISCU, FXN, LYRM4, NFS1, SQOR, ETHE1, TST